Folate transport and metabolism - Listeria monocytogenes L99 (serotype 4a)
KEGG pathway lml04981
Organism: Listeria monocytogenes L99 (serotype 4a) (Prokaryotes > Bacteria > Bacilli > Listeria)
Projected from a reference pathway through KEGG orthologs, so not all of it need apply to this organism.
Class: Organismal Systems > Digestive system

Genes
  lmo4a_1392: 5-formyltetrahydrofolate cyclo-ligase family protein [K01934; EC 6.3.3.2]
  folA (lmo4a_1931): Dihydrofolate reductase [K00287; EC 1.5.1.3]
  glyA (lmo4a_2541): serine hydroxymethyltransferase [K00600; EC 2.1.2.1]
  thyA (lmo4a_1932): Thymidylate synthase [K00560; EC 2.1.1.45]
